A KEGG organism pathway
Organism: Streptomyces albidicamelliae (Prokaryotes > Bacteria > Actinomycetota > Streptomyces)
Genes are placed on KEGG's reference pathway by orthology. The organism may not use every step.
Only part of this genome's gene assignments is listed here.

Reaction sequence 1 (genes listed for only part of it)
1. Sulfate => Adenylyl sulfate. ATP + Sulfate <=> Diphosphate + Adenylyl sulfate (R00529, EC 2.7.7.4). Catalysed by sulfate adenylyltransferase subunit 2: cysD (N8I86_29225).
2. Adenylyl sulfate => 3'-Phosphoadenylyl sulfate. ATP + Adenylyl sulfate <=> ADP + 3'-Phosphoadenylyl sulfate (R00509, EC 2.7.1.25). Catalysed by adenylylsulfate kinase: cysC (N8I86_29230).
3. 3'-Phosphoadenylyl sulfate => Sulfite. Reaction R02021.
4. Sulfite => Hydrogen sulfide. Reaction R00858 or R00859.

This pathway is Sulfur cycle - Streptomyces albidicamelliae.
KEGG pathway sabd01320
Class: Pathway map

Sulfur is one of the six most common chemical elements CHNOPS that constitute living organisms. This map shows a biogeochemical cycle of sulfur compounds and how different microorganisms are responsible for chemical transformations under different environments including atmospheric, hydrospheric and lithospheric environments. Details of chemical reactions and responsible enzymes are shown in map00920 for Sulfur metabolism. Here chemical transformations are represented by KEGG modules, including sulfur reduction from elemental sulfur to hydrogen sulfide by sulfur-reducing bacteria and archaea, sulfide oxidation from hydrogen sulfide to elemental sulfur by sulfur-oxidizing phototrophs, sulfur oxidataion from thiosulfate to sulfate by sulfur-oxidizing chemotrophs, dissimilatory sulfate reduction by sulfate-reducing bacteria and archaea, and assimilatory sulfate reduction by both prokaryotes and eukaryotes excluding animals.

Modules complete in this genome
* Assimilatory sulfate reduction, sulfate => H2S (M00176)
